Pathway: Biosynthesis of cofactors - Enterobacteriaceae bacterium ENNIH2 (part 1 of 2)
KEGG pathway ebc01240
Organism: Enterobacteriaceae bacterium ENNIH2 (Prokaryotes > Bacteria > Enterobacteria > unclassified Enterobacteriaceae)
The steps and any description are KEGG's general ones. This genome's genes are matched to them by orthology.
Only part of this genome's gene assignments is listed here.
Class: Pathway map

[Heme biosynthesis, plants and bacteria, glutamate => heme (module M00121, complete in this genome)]
1) L-Glutamate => L-Glutamyl-tRNA(Glu). tRNA(Glu) + L-Glutamate + ATP <=> L-Glutamyl-tRNA(Glu) + Diphosphate + AMP (R05578, EC 6.1.1.17). Catalysed by glutamyl-tRNA synthetase: C2U52_16390.
2) L-Glutamyl-tRNA(Glu) => (S)-4-Amino-5-oxopentanoate. L-Glutamyl-tRNA(Glu) + NADPH + H+ <=> (S)-4-Amino-5-oxopentanoate + tRNA(Glu) + NADP+ (R04109, EC 1.2.1.70). Catalysed by glutamyl-tRNA reductase: C2U52_24410.
3) (S)-4-Amino-5-oxopentanoate => 5-Aminolevulinate. 5-Aminolevulinate <=> (S)-4-Amino-5-oxopentanoate (R02272, EC 5.4.3.8). Catalysed by glutamate-1-semialdehyde 2,1-aminomutase: hemL (C2U52_02625).
4) 5-Aminolevulinate => Porphobilinogen. 2 5-Aminolevulinate <=> Porphobilinogen + 2 H2O (R00036, EC 4.2.1.24). Catalysed by porphobilinogen synthase: C2U52_31060.
5) Porphobilinogen => Hydroxymethylbilane. 4 Porphobilinogen + H2O <=> Hydroxymethylbilane + 4 Ammonia (R00084, EC 2.5.1.61). Catalysed by hydroxymethylbilane synthase: C2U52_07120.
6) Hydroxymethylbilane => Uroporphyrinogen III. Hydroxymethylbilane <=> Uroporphyrinogen III + H2O (R03165, EC 4.2.1.75). Catalysed by uroporphyrinogen-III synthase: C2U52_07125.
7) Uroporphyrinogen III => Coproporphyrinogen III. Uroporphyrinogen III <=> Coproporphyrinogen III + 4 CO2 (R03197, EC 4.1.1.37). Catalysed by uroporphyrinogen decarboxylase: C2U52_06680.
8) Coproporphyrinogen III => Protoporphyrinogen IX. Coproporphyrinogen III + Oxygen <=> Protoporphyrinogen IX + 2 CO2 + 2 H2O (R03220, EC 1.3.3.3). Catalysed by coproporphyrinogen III oxidase: C2U52_16245. Alternatively: Coproporphyrinogen III + 2 S-Adenosyl-L-methionine <=> Protoporphyrinogen IX + 2 CO2 + 2 L-Methionine + 2 5'-Deoxyadenosine (R06895, EC 1.3.98.3). Catalysed by oxygen-independent coproporphyrinogen III oxidase: hemN (C2U52_07990).
9) Protoporphyrinogen IX => Protoporphyrin. Protoporphyrinogen IX + 3 Quinone <=> Protoporphyrin + 3 Hydroquinone (R09489, EC 1.3.5.3). Catalysed by menaquinone-dependent protoporphyrinogen oxidase: C2U52_06875.
10) Protoporphyrin => Heme. Protoporphyrin + Fe2+ <=> Heme + 2 H+ (R00310, EC 4.98.1.1). Catalysed by protoporphyrin/coproporphyrin ferrochelatase: C2U52_30395.

[Cobalamin biosynthesis, cobyrinate a,c-diamide => cobalamin (module M00122, complete in this genome)]
1) Cob(II)yrinate a,c diamide => Adenosyl cobyrinate a,c diamide. 2 ATP + 2 Cob(II)yrinate a,c diamide + [Reduced NADPH---hemoprotein reductase] <=> 2 Triphosphate + 2 Adenosyl cobyrinate a,c diamide + [Oxidized NADPH---hemoprotein reductase] (R12184, EC 2.5.1.17). Catalysed by cob(I)alamin adenosyltransferase: C2U52_01570; cob(I)alamin adenosyltransferase: cobO (C2U52_24030).
2) Adenosyl cobyrinate a,c diamide => Adenosyl cobyrinate hexaamide. Adenosyl cobyrinate a,c diamide + 4 L-Glutamine + 4 ATP + 4 H2O <=> Adenosyl cobyrinate hexaamide + 4 L-Glutamate + 4 Orthophosphate + 4 ADP (R05225, EC 6.3.5.10). Catalysed by adenosylcobyric acid synthase: C2U52_18830.
3) Adenosyl cobyrinate hexaamide => Adenosyl cobinamide. ATP + Adenosyl cobyrinate hexaamide + (R)-1-Aminopropan-2-ol <=> ADP + Orthophosphate + Adenosyl cobinamide (R07302, EC 6.3.1.10). Catalysed by adenosylcobinamide-phosphate synthase: C2U52_18755.
4) Adenosyl cobinamide => Adenosyl cobinamide phosphate. Adenosyl cobinamide + ATP <=> Adenosyl cobinamide phosphate + ADP (R05221, EC 2.7.1.156). Catalysed by adenosylcobinamide kinase / adenosylcobinamide-phosphate guanylyltransferase: C2U52_18835. Alternatively: Adenosyl cobinamide + GTP <=> Adenosyl cobinamide phosphate + GDP (R06558, EC 2.7.1.156). Catalysed by adenosylcobinamide kinase / adenosylcobinamide-phosphate guanylyltransferase: C2U52_18835.
* Alternative to steps 3-4: Adenosyl cobyrinate hexaamide => Adenosyl cobinamide phosphate. Adenosyl cobyrinate hexaamide + D-1-Aminopropan-2-ol O-phosphate + ATP <=> Adenosyl cobinamide phosphate + ADP + Orthophosphate (R06529, EC 6.3.1.10). Catalysed by adenosylcobinamide-phosphate synthase: C2U52_18755.
5) Adenosyl cobinamide phosphate => Adenosine-GDP-cobinamide. Adenosyl cobinamide phosphate + GTP <=> Adenosine-GDP-cobinamide + Diphosphate (R05222, EC 2.7.7.62). Catalysed by adenosylcobinamide kinase / adenosylcobinamide-phosphate guanylyltransferase: C2U52_18835.
6) New starting compound: Dimethylbenzimidazole => N1-(5-Phospho-alpha-D-ribosyl)-5,6-dimethylbenzimidazole. Nicotinate D-ribonucleotide + Dimethylbenzimidazole <=> Nicotinate + N1-(5-Phospho-alpha-D-ribosyl)-5,6-dimethylbenzimidazole + H+ (R04148, EC 2.4.2.21). Catalysed by nicotinate-nucleotide--dimethylbenzimidazole phosphoribosyltransferase: cobT (C2U52_18845).
7) N1-(5-Phospho-alpha-D-ribosyl)-5,6-dimethylbenzimidazole => alpha-Ribazole. N1-(5-Phospho-alpha-D-ribosyl)-5,6-dimethylbenzimidazole + H2O <=> alpha-Ribazole + Orthophosphate (R04594, EC 3.1.3.73). Catalysed by alpha-ribazole phosphatase: C2U52_28950.
8) Adenosine-GDP-cobinamide + alpha-Ribazole => Cobamide coenzyme. Cobamide coenzyme + GMP <=> Adenosine-GDP-cobinamide + alpha-Ribazole (R05223, EC 2.7.8.26). Catalysed by adenosylcobinamide-GDP ribazoletransferase: C2U52_18840.

[Pimeloyl-ACP biosynthesis, BioC-BioH pathway, malonyl-ACP => pimeloyl-ACP (module M00572, complete in this genome)]
1) Malonyl-[acyl-carrier protein] => Malonyl-[acp] methyl ester. S-Adenosyl-L-methionine + Malonyl-[acyl-carrier protein] <=> S-Adenosyl-L-homocysteine + Malonyl-[acp] methyl ester (R09543, EC 2.1.1.197). Catalysed by malonyl-CoA O-methyltransferase: C2U52_28390.
2) Malonyl-[acp] methyl ester => 3-Ketoglutaryl-[acp] methyl ester. Malonyl-[acp] methyl ester + Malonyl-[acyl-carrier protein] <=> 3-Ketoglutaryl-[acp] methyl ester + CO2 + Acyl-carrier protein (R10115, EC 2.3.1.179, 2.3.1.41). Catalysed by 3-oxoacyl-[acyl-carrier-protein] synthase I: C2U52_17255; 3-oxoacyl-[acyl-carrier-protein] synthase II: fabF (C2U52_02370), C2U52_19965.
3) 3-Ketoglutaryl-[acp] methyl ester => 3-Hydroxyglutaryl-[acp] methyl ester. 3-Ketoglutaryl-[acp] methyl ester + NADPH + H+ <=> 3-Hydroxyglutaryl-[acp] methyl ester + NADP+ (R10116, EC 1.1.1.100). Catalysed by 3-oxoacyl-[acyl-carrier protein] reductase: C2U52_11155, C2U52_19955, C2U52_24855, C2U52_29435.
4) 3-Hydroxyglutaryl-[acp] methyl ester => Enoylglutaryl-[acp] methyl ester. 3-Hydroxyglutaryl-[acp] methyl ester <=> Enoylglutaryl-[acp] methyl ester + H2O (R10117, EC 4.2.1.59). Catalysed by 3-hydroxyacyl-[acyl-carrier-protein] dehydratase: fabZ (C2U52_02505).
5) Enoylglutaryl-[acp] methyl ester => Glutaryl-[acp] methyl ester. Enoylglutaryl-[acp] methyl ester + NADPH + H+ <=> Glutaryl-[acp] methyl ester + NADP+ (R10118, EC 1.3.1.10). Catalysed by enoyl-[acyl-carrier protein] reductase I: C2U52_23925.
6) Glutaryl-[acp] methyl ester => 3-Ketopimeloyl-[acp] methyl ester. Glutaryl-[acp] methyl ester + Malonyl-[acyl-carrier protein] <=> 3-Ketopimeloyl-[acp] methyl ester + CO2 + Acyl-carrier protein (R10119, EC 2.3.1.179, 2.3.1.41). Catalysed by 3-oxoacyl-[acyl-carrier-protein] synthase I: C2U52_17255; 3-oxoacyl-[acyl-carrier-protein] synthase II: fabF, C2U52_19965.
7) 3-Ketopimeloyl-[acp] methyl ester => 3-Hydroxypimeloyl-[acp] methyl ester. 3-Ketopimeloyl-[acp] methyl ester + NADPH + H+ <=> 3-Hydroxypimeloyl-[acp] methyl ester + NADP+ (R10120, EC 1.1.1.100). Catalysed by 3-oxoacyl-[acyl-carrier protein] reductase: C2U52_11155, C2U52_19955, C2U52_24855, C2U52_29435.
8) 3-Hydroxypimeloyl-[acp] methyl ester => Enoylpimeloyl-[acp] methyl ester. 3-Hydroxypimeloyl-[acp] methyl ester <=> Enoylpimeloyl-[acp] methyl ester + H2O (R10121, EC 4.2.1.59). Catalysed by 3-hydroxyacyl-[acyl-carrier-protein] dehydratase: fabZ.
9) Enoylpimeloyl-[acp] methyl ester => Pimeloyl-[acyl-carrier protein] methyl ester. Enoylpimeloyl-[acp] methyl ester + NADPH + H+ <=> Pimeloyl-[acyl-carrier protein] methyl ester + NADP+ (R10122, EC 1.3.1.10). Catalysed by enoyl-[acyl-carrier protein] reductase I: C2U52_23925.
10) Pimeloyl-[acyl-carrier protein] methyl ester => Pimeloyl-[acyl-carrier protein]. Pimeloyl-[acyl-carrier protein] methyl ester + H2O <=> Pimeloyl-[acyl-carrier protein] + Methanol (R09725, EC 3.1.1.85). Catalysed by pimeloyl-[acyl-carrier protein] methyl ester esterase: C2U52_10150.

[Riboflavin biosynthesis, plants and bacteria, GTP => riboflavin/FMN/FAD (module M00125, complete in this genome)]
1) GTP => 2,5-Diamino-6-(5-phospho-D-ribosylamino)pyrimidin-4(3H)-one. GTP + 4 H2O <=> Formate + 2,5-Diamino-6-(5-phospho-D-ribosylamino)pyrimidin-4(3H)-one + 2 Orthophosphate (R00425, EC 3.5.4.25). Catalysed by GTP cyclohydrolase II: ribA (C2U52_23990).
2) 2,5-Diamino-6-(5-phospho-D-ribosylamino)pyrimidin-4(3H)-one => 5-Amino-6-(5'-phosphoribosylamino)uracil. 2,5-Diamino-6-(5-phospho-D-ribosylamino)pyrimidin-4(3H)-one + H2O <=> 5-Amino-6-(5'-phosphoribosylamino)uracil + Ammonia (R03459, EC 3.5.4.26). Catalysed by diaminohydroxyphosphoribosylaminopyrimidine deaminase / 5-amino-6-(5-phosphoribosylamino)uracil reductase: C2U52_30815.
3) 5-Amino-6-(5'-phosphoribosylamino)uracil => 5-Amino-6-(5'-phospho-D-ribitylamino)uracil. 5-Amino-6-(5'-phospho-D-ribitylamino)uracil + NADP+ <=> 5-Amino-6-(5'-phosphoribosylamino)uracil + NADPH + H+ (R03458, EC 1.1.1.193). Catalysed by diaminohydroxyphosphoribosylaminopyrimidine deaminase / 5-amino-6-(5-phosphoribosylamino)uracil reductase: C2U52_30815.
4) 5-Amino-6-(5'-phospho-D-ribitylamino)uracil => 5-Amino-6-(1-D-ribitylamino)uracil. 5-Amino-6-(5'-phospho-D-ribitylamino)uracil + H2O <=> 5-Amino-6-(1-D-ribitylamino)uracil + Orthophosphate (R07280, EC 3.1.3.104). Catalysed by FMN hydrolase / 5-amino-6-(5-phospho-D-ribitylamino)uracil phosphatase: C2U52_07080.
5) New starting compound: D-Ribulose 5-phosphate => L-3,4-Dihydroxybutan-2-one 4-phosphate. D-Ribulose 5-phosphate <=> L-3,4-Dihydroxybutan-2-one 4-phosphate + Formate (R07281, EC 4.1.99.12). Catalysed by 3,4-dihydroxy 2-butanone 4-phosphate synthase: ribB (C2U52_12310).
6) 5-Amino-6-(1-D-ribitylamino)uracil + L-3,4-Dihydroxybutan-2-one 4-phosphate => 6,7-Dimethyl-8-(D-ribityl)lumazine. 5-Amino-6-(1-D-ribitylamino)uracil + L-3,4-Dihydroxybutan-2-one 4-phosphate <=> 6,7-Dimethyl-8-(D-ribityl)lumazine + 2 H2O + Orthophosphate (R04457, EC 2.5.1.78). Catalysed by 6,7-dimethyl-8-ribityllumazine synthase: C2U52_30810.
7) 6,7-Dimethyl-8-(D-ribityl)lumazine => Riboflavin. 2 6,7-Dimethyl-8-(D-ribityl)lumazine <=> Riboflavin + 5-Amino-6-(1-D-ribitylamino)uracil (R00066, EC 2.5.1.9). Catalysed by riboflavin synthase: C2U52_21070.
8) Riboflavin => FMN. ATP + Riboflavin <=> ADP + FMN (R00549, EC 2.7.1.26). Catalysed by riboflavin kinase / FMN adenylyltransferase: C2U52_03310.
9) FMN => FAD. ATP + FMN <=> Diphosphate + FAD (R00161, EC 2.7.7.2). Catalysed by riboflavin kinase / FMN adenylyltransferase: C2U52_03310.

[Menaquinone biosynthesis, chorismate (+ polyprenyl-PP) => menaquinol (module M00116, complete in this genome)]
1) Chorismate <=> Isochorismate (R01717, EC 5.4.4.2). Catalysed by menaquinone-specific isochorismate synthase: C2U52_17555.
2) Isochorismate => 2-Succinyl-5-enolpyruvyl-6-hydroxy-3-cyclohexene-1-carboxylate. Isochorismate + 2-Oxoglutarate <=> 2-Succinyl-5-enolpyruvyl-6-hydroxy-3-cyclohexene-1-carboxylate + CO2 (R08165, EC 2.2.1.9). Catalysed by 2-succinyl-5-enolpyruvyl-6-hydroxy-3-cyclohexene-1-carboxylate synthase: C2U52_17560.
3) 2-Succinyl-5-enolpyruvyl-6-hydroxy-3-cyclohexene-1-carboxylate => (1R,6R)-6-Hydroxy-2-succinylcyclohexa-2,4-diene-1-carboxylate. 2-Succinyl-5-enolpyruvyl-6-hydroxy-3-cyclohexene-1-carboxylate <=> (1R,6R)-6-Hydroxy-2-succinylcyclohexa-2,4-diene-1-carboxylate + Pyruvate (R08166, EC 4.2.99.20). Catalysed by 2-succinyl-6-hydroxy-2,4-cyclohexadiene-1-carboxylate synthase: C2U52_17565.
4) (1R,6R)-6-Hydroxy-2-succinylcyclohexa-2,4-diene-1-carboxylate => 2-Succinylbenzoate. 2-Succinylbenzoate + H2O <=> (1R,6R)-6-Hydroxy-2-succinylcyclohexa-2,4-diene-1-carboxylate (R04031, EC 4.2.1.113). Catalysed by o-succinylbenzoate synthase: C2U52_17575.
5) 2-Succinylbenzoate => 2-Succinylbenzoyl-CoA. ATP + 2-Succinylbenzoate + CoA <=> AMP + Diphosphate + 2-Succinylbenzoyl-CoA (R04030, EC 6.2.1.26). Catalysed by o-succinylbenzoate---CoA ligase: C2U52_17580.
6) 2-Succinylbenzoyl-CoA => 1,4-Dihydroxy-2-naphthoyl-CoA. 2-Succinylbenzoyl-CoA <=> 1,4-Dihydroxy-2-naphthoyl-CoA + H2O (R07263, EC 4.1.3.36). Catalysed by naphthoate synthase: C2U52_17570.
7) 1,4-Dihydroxy-2-naphthoyl-CoA => 1,4-Dihydroxy-2-naphthoate. 1,4-Dihydroxy-2-naphthoyl-CoA + H2O <=> 1,4-Dihydroxy-2-naphthoate + CoA (R07262, EC 3.1.2.28). Catalysed by 1,4-dihydroxy-2-naphthoyl-CoA hydrolase: C2U52_20945.
8) 1,4-Dihydroxy-2-naphthoate + all-trans-Polyprenyl diphosphate => Demethylmenaquinol. all-trans-Polyprenyl diphosphate + 1,4-Dihydroxy-2-naphthoate <=> Demethylmenaquinol + Diphosphate + CO2 (R10757, EC 2.5.1.74). Catalysed by 1,4-dihydroxy-2-naphthoate polyprenyltransferase: C2U52_07590.
9) Demethylmenaquinol => Menaquinol. Demethylmenaquinol + S-Adenosyl-L-methionine <=> Menaquinol + S-Adenosyl-L-homocysteine (R09736, EC 2.1.1.163). Catalysed by demethylmenaquinone methyltransferase / 2-methoxy-6-polyprenyl-1,4-benzoquinol methylase: C2U52_06955.

[Ubiquinone biosynthesis, prokaryotes, chorismate (+ polyprenyl-PP) => ubiquinol (module M00117, complete in this genome)]
1) Chorismate <=> 4-Hydroxybenzoate. 4-Hydroxybenzoate + Pyruvate <=> Chorismate (R01302, EC 4.1.3.40). Catalysed by chorismate lyase: C2U52_06415.
2) 4-Hydroxybenzoate + all-trans-Polyprenyl diphosphate => 4-Hydroxy-3-polyprenylbenzoate. all-trans-Polyprenyl diphosphate + 4-Hydroxybenzoate <=> 4-Hydroxy-3-polyprenylbenzoate + Diphosphate (R05000, EC 2.5.1.39). Catalysed by 4-hydroxybenzoate polyprenyltransferase: ubiA (C2U52_06410).
3) 4-Hydroxy-3-polyprenylbenzoate => 2-Polyprenylphenol. 2-Polyprenylphenol + CO2 <=> 4-Hydroxy-3-polyprenylbenzoate (R04985, EC 4.1.1.98). Catalysed by 4-hydroxy-3-polyprenylbenzoate decarboxylase: C2U52_06915; flavin prenyltransferase: C2U52_13815, C2U52_14460, C2U52_17330.
4) 2-Polyprenylphenol => 2-Polyprenyl-6-hydroxyphenol. 2-Polyprenylphenol + NADPH + H+ + Oxygen <=> 2-Polyprenyl-6-hydroxyphenol + NADP+ + H2O (R08768, EC 1.14.13.240). Catalysed by 2-polyprenylphenol 6-hydroxylase: C2U52_13710.
5) 2-Polyprenyl-6-hydroxyphenol => 2-Polyprenyl-6-methoxyphenol. 2-Polyprenyl-6-hydroxyphenol + S-Adenosyl-L-methionine <=> 2-Polyprenyl-6-methoxyphenol + S-Adenosyl-L-homocysteine (R08769, EC 2.1.1.222). Catalysed by 2-polyprenyl-6-hydroxyphenyl methylase / 3-demethylubiquinone-9 3-methyltransferase: C2U52_17665.
6) 2-Polyprenyl-6-methoxyphenol => 2-Methoxy-6-all-trans-polyprenyl-1,4-benzoquinol. 2-Polyprenyl-6-methoxyphenol + Oxygen <=> 2-Methoxy-6-all-trans-polyprenyl-1,4-benzoquinol + H2O (R12658, EC 1.14.13.-). Catalysed by 2-octaprenyl-6-methoxyphenol hydroxylase: C2U52_13705.
7) 2-Methoxy-6-all-trans-polyprenyl-1,4-benzoquinol => 5-Methoxy-2-methyl-3-(all-trans-polyprenyl)benzene-1,4-diol. S-Adenosyl-L-methionine + 2-Methoxy-6-all-trans-polyprenyl-1,4-benzoquinol <=> S-Adenosyl-L-homocysteine + 5-Methoxy-2-methyl-3-(all-trans-polyprenyl)benzene-1,4-diol (R09737, EC 2.1.1.201). Catalysed by demethylmenaquinone methyltransferase / 2-methoxy-6-polyprenyl-1,4-benzoquinol methylase: C2U52_06955.
8) 5-Methoxy-2-methyl-3-(all-trans-polyprenyl)benzene-1,4-diol => 3-Demethylubiquinol. 5-Methoxy-2-methyl-3-(all-trans-polyprenyl)benzene-1,4-diol + Reduced acceptor + Oxygen <=> 3-Demethylubiquinol + Acceptor + H2O (R12067, EC 1.14.99.60). Catalysed by 3-demethoxyubiquinol 3-hydroxylase: ubiF (C2U52_28865).
9) 3-Demethylubiquinol => Ubiquinol. S-Adenosyl-L-methionine + 3-Demethylubiquinol <=> S-Adenosyl-L-homocysteine + Ubiquinol (R12657, EC 2.1.1.64). Catalysed by 2-polyprenyl-6-hydroxyphenyl methylase / 3-demethylubiquinone-9 3-methyltransferase: C2U52_17665.

[Tetrahydrofolate biosynthesis, GTP => THF (module M00126, complete in this genome)]
1) GTP => Formamidopyrimidine nucleoside triphosphate. GTP + H2O <=> Formamidopyrimidine nucleoside triphosphate (R00428, EC 3.5.4.16). Catalysed by GTP cyclohydrolase IA: C2U52_17960.
2) Formamidopyrimidine nucleoside triphosphate => 2,5-Diaminopyrimidine nucleoside triphosphate. Formamidopyrimidine nucleoside triphosphate + H2O <=> 2,5-Diaminopyrimidine nucleoside triphosphate + Formate (R05046, EC 3.5.4.16). Catalysed by GTP cyclohydrolase IA: C2U52_17960.
3) 2,5-Diaminopyrimidine nucleoside triphosphate <=> 2,5-Diamino-6-(5'-triphosphoryl-3',4'-trihydroxy-2'-oxopentyl)-amino-4-oxopyrimidine (R05048, EC 3.5.4.16). Catalysed by GTP cyclohydrolase IA: C2U52_17960.
4) 2,5-Diamino-6-(5'-triphosphoryl-3',4'-trihydroxy-2'-oxopentyl)-amino-4-oxopyrimidine => 7,8-Dihydroneopterin 3'-triphosphate. 7,8-Dihydroneopterin 3'-triphosphate + H2O <=> 2,5-Diamino-6-(5'-triphosphoryl-3',4'-trihydroxy-2'-oxopentyl)-amino-4-oxopyrimidine (R04639, EC 3.5.4.16). Catalysed by GTP cyclohydrolase IA: C2U52_17960.
5) 7,8-Dihydroneopterin 3'-triphosphate => Dihydroneopterin phosphate. 7,8-Dihydroneopterin 3'-triphosphate + H2O <=> Dihydroneopterin phosphate + Diphosphate (R04638, EC 3.6.1.67). Catalysed by dihydroneopterin triphosphate diphosphatase: C2U52_26385.
6) Dihydroneopterin phosphate => 7,8-Dihydroneopterin. Reaction R04621.
* Alternative to steps 5-6: 7,8-Dihydroneopterin 3'-triphosphate => 7,8-Dihydroneopterin. 7,8-Dihydroneopterin 3'-triphosphate + 3 H2O <=> 7,8-Dihydroneopterin + 3 Orthophosphate (R04620, EC 3.1.3.1). Catalysed by alkaline phosphatase: C2U52_30985.
7) 7,8-Dihydroneopterin => 6-(Hydroxymethyl)-7,8-dihydropterin. 7,8-Dihydroneopterin <=> Glycolaldehyde + 6-(Hydroxymethyl)-7,8-dihydropterin (R03504, EC 4.1.2.25). Catalysed by 7,8-dihydroneopterin aldolase/epimerase/oxygenase: folB (C2U52_12255).
8) 6-(Hydroxymethyl)-7,8-dihydropterin => 6-Hydroxymethyl-7,8-dihydropterin diphosphate. ATP + 6-(Hydroxymethyl)-7,8-dihydropterin <=> AMP + 6-Hydroxymethyl-7,8-dihydropterin diphosphate (R03503, EC 2.7.6.3). Catalysed by 2-amino-4-hydroxy-6-hydroxymethyldihydropteridine diphosphokinase: C2U52_02690.
9) From the product of step 7: 6-(Hydroxymethyl)-7,8-dihydropterin => Dihydropteroate. 6-(Hydroxymethyl)-7,8-dihydropterin + 4-Aminobenzoate <=> Dihydropteroate + H2O (R03066, EC 2.5.1.15). Catalysed by dihydropteroate synthase: C2U52_11390.
10) From the product of step 8: 6-Hydroxymethyl-7,8-dihydropterin diphosphate => Dihydropteroate. 6-Hydroxymethyl-7,8-dihydropterin diphosphate + 4-Aminobenzoate <=> Diphosphate + Dihydropteroate (R03067, EC 2.5.1.15). Catalysed by dihydropteroate synthase: C2U52_11390.
11) Dihydropteroate => Dihydrofolate. ATP + Dihydropteroate + L-Glutamate <=> ADP + Orthophosphate + Dihydrofolate (R02237, EC 6.3.2.12, 6.3.2.17). Catalysed by dihydrofolate synthase / folylpolyglutamate synthase: C2U52_17310.
12) Dihydrofolate <=> Tetrahydrofolate. Tetrahydrofolate + NAD+ <=> Dihydrofolate + NADH + H+ (R00936, EC 1.5.1.3). Catalysed by dihydrofolate reductase: C2U52_03170. Alternatively: Tetrahydrofolate + NADP+ <=> Dihydrofolate + NADPH + H+ (R00939, EC 1.5.1.3). Catalysed by dihydrofolate reductase: C2U52_03170.

[Thiamine biosynthesis, prokaryotes, AIR (+ DXP/tyrosine) => TMP/TPP (module M00127, complete in this genome)]
1) Sulfur-carrier protein => Adenylyl-[sulfur-carrier protein]. Sulfur-carrier protein + ATP <=> Adenylyl-[sulfur-carrier protein] + Diphosphate (R07459, EC 2.7.7.73). Catalysed by sulfur carrier protein ThiS adenylyltransferase: thiF (C2U52_06705).
2) Adenylyl-[sulfur-carrier protein] => Thiocarboxy-[sulfur-carrier protein]. [Enzyme]-S-sulfanylcysteine + Adenylyl-[sulfur-carrier protein] + Reduced acceptor <=> AMP + Thiocarboxy-[sulfur-carrier protein] + [Enzyme]-cysteine + Acceptor (R07461, EC 2.8.1.4). Catalysed by tRNA uracil 4-sulfurtransferase: C2U52_30770.
3) New starting compound: L-Tyrosine => Iminoglycine. L-Tyrosine + S-Adenosyl-L-methionine + Reduced acceptor <=> Iminoglycine + 4-Cresol + 5'-Deoxyadenosine + L-Methionine + Acceptor (R10246, EC 4.1.99.19). Catalysed by 2-iminoacetate synthase: C2U52_06720.
4) 1-Deoxy-D-xylulose 5-phosphate + Iminoglycine + Thiocarboxy-[sulfur-carrier protein] => 2-[(2R,5Z)-2-Carboxy-4-methylthiazol-5(2H)-ylidene]ethyl phosphate. 1-Deoxy-D-xylulose 5-phosphate + Iminoglycine + Thiocarboxy-[sulfur-carrier protein] <=> 2-[(2R,5Z)-2-Carboxy-4-methylthiazol-5(2H)-ylidene]ethyl phosphate + Sulfur-carrier protein + 2 H2O (R10247, EC 2.8.1.10). Catalysed by thiazole synthase: C2U52_06715.
5) 2-[(2R,5Z)-2-Carboxy-4-methylthiazol-5(2H)-ylidene]ethyl phosphate => 2-(2-Carboxy-4-methylthiazol-5-yl)ethyl phosphate. Reaction R09977.
6) New starting compound: Aminoimidazole ribotide => 4-Amino-2-methyl-5-(phosphooxymethyl)pyrimidine. Aminoimidazole ribotide + S-Adenosyl-L-methionine <=> 4-Amino-2-methyl-5-(phosphooxymethyl)pyrimidine + 5'-Deoxyadenosine + L-Methionine + Formate + CO (R03472, EC 4.1.99.17). Catalysed by phosphomethylpyrimidine synthase: C2U52_06695.
7) 4-Amino-2-methyl-5-(phosphooxymethyl)pyrimidine => 4-Amino-5-hydroxymethyl-2-methylpyrimidine diphosphate. ATP + 4-Amino-2-methyl-5-(phosphooxymethyl)pyrimidine <=> ADP + 4-Amino-5-hydroxymethyl-2-methylpyrimidine diphosphate (R04509, EC 2.7.4.7). Catalysed by hydroxymethylpyrimidine/phosphomethylpyrimidine kinase: thiD (C2U52_18205).
8) 4-Amino-5-hydroxymethyl-2-methylpyrimidine diphosphate + 2-(2-Carboxy-4-methylthiazol-5-yl)ethyl phosphate => Thiamin monophosphate. 4-Amino-5-hydroxymethyl-2-methylpyrimidine diphosphate + 2-(2-Carboxy-4-methylthiazol-5-yl)ethyl phosphate <=> Thiamin monophosphate + Diphosphate + CO2 (R10712, EC 2.5.1.3). Catalysed by thiamine-phosphate pyrophosphorylase: C2U52_06700.
9) Thiamin monophosphate => Thiamin diphosphate. ATP + Thiamin monophosphate <=> ADP + Thiamin diphosphate (R00617, EC 2.7.4.16). Catalysed by thiamine-monophosphate kinase: C2U52_30800.

[Siroheme biosynthesis, glutamyl-tRNA => siroheme (module M00846, complete in this genome)]
1) L-Glutamyl-tRNA(Glu) => (S)-4-Amino-5-oxopentanoate. Reaction R04109 (C2U52_24410), as in step 2 of module M00121.
2) (S)-4-Amino-5-oxopentanoate => 5-Aminolevulinate. Reaction R02272 (hemL), as in step 3 of module M00121.
3) 5-Aminolevulinate => Porphobilinogen. Reaction R00036 (C2U52_31060), as in step 4 of module M00121.
4) Porphobilinogen => Hydroxymethylbilane. Reaction R00084 (C2U52_07120), as in step 5 of module M00121.
5) Hydroxymethylbilane => Uroporphyrinogen III. Reaction R03165 (C2U52_07125), as in step 6 of module M00121.
6) Uroporphyrinogen III => Precorrin 2. 2 S-Adenosyl-L-methionine + Uroporphyrinogen III <=> 2 S-Adenosyl-L-homocysteine + Precorrin 2 (R03194, EC 2.1.1.107). Catalysed by uroporphyrin-III C-methyltransferase / precorrin-2 dehydrogenase / sirohydrochlorin ferrochelatase: cobA (C2U52_10320), cobA (C2U52_14385); uroporphyrin-III C-methyltransferase: cobA (C2U52_18635); uroporphyrin-III C-methyltransferase: C2U52_07130.
7) Precorrin 2 => Sirohydrochlorin. Precorrin 2 + NAD+ <=> Sirohydrochlorin + NADH + H+ (R03947, EC 1.3.1.76). Catalysed by uroporphyrin-III C-methyltransferase / precorrin-2 dehydrogenase / sirohydrochlorin ferrochelatase: cobA.
8) Sirohydrochlorin => Siroheme. Siroheme + 2 H+ <=> Fe2+ + Sirohydrochlorin (R02864, EC 4.99.1.4). Catalysed by uroporphyrin-III C-methyltransferase / precorrin-2 dehydrogenase / sirohydrochlorin ferrochelatase: cobA.

[Pyridoxal phosphate biosynthesis, erythrose-4P => pyridoxal-P (module M00124, complete in this genome)]
1) D-Erythrose 4-phosphate <=> 4-Phospho-D-erythronate. D-Erythrose 4-phosphate + NAD+ + H2O <=> 4-Phospho-D-erythronate + NADH + H+ (R01825, EC 1.2.1.72). Catalysed by D-erythrose 4-phosphate dehydrogenase: C2U52_13625.
2) 4-Phospho-D-erythronate <=> 2-Oxo-3-hydroxy-4-phosphobutanoate. 4-Phospho-D-erythronate + NAD+ <=> 2-Oxo-3-hydroxy-4-phosphobutanoate + NADH + H+ (R04210, EC 1.1.1.290). Catalysed by erythronate-4-phosphate dehydrogenase: C2U52_17285.
3) 2-Oxo-3-hydroxy-4-phosphobutanoate <=> O-Phospho-4-hydroxy-L-threonine. O-Phospho-4-hydroxy-L-threonine + 2-Oxoglutarate <=> 2-Oxo-3-hydroxy-4-phosphobutanoate + L-Glutamate (R05085, EC 2.6.1.52). Catalysed by phosphoserine aminotransferase: C2U52_12500, C2U52_27550.
4) O-Phospho-4-hydroxy-L-threonine => 2-Amino-3-oxo-4-phosphonooxybutyrate. O-Phospho-4-hydroxy-L-threonine + NAD+ <=> 2-Amino-3-oxo-4-phosphonooxybutyrate + NADH + H+ (R05681, EC 1.1.1.262). Catalysed by 4-hydroxythreonine-4-phosphate dehydrogenase: pdxA (C2U52_03145).
5) 2-Amino-3-oxo-4-phosphonooxybutyrate => 3-Amino-2-oxopropyl phosphate. 2-Amino-3-oxo-4-phosphonooxybutyrate <=> 3-Amino-2-oxopropyl phosphate + CO2 (R07406, EC 1.1.1.262). Catalysed by 4-hydroxythreonine-4-phosphate dehydrogenase: pdxA.
6) 3-Amino-2-oxopropyl phosphate => Pyridoxine phosphate. 3-Amino-2-oxopropyl phosphate + 1-Deoxy-D-xylulose 5-phosphate <=> Pyridoxine phosphate + Orthophosphate + 2 H2O (R05838, EC 2.6.99.2). Catalysed by pyridoxine 5-phosphate synthase: C2U52_15700.
